P_merdae (behzadk/ParaGEM): Fatty acid activation
Organism: an organism or community that the file does not name
4 reactions and 2 genes.
The model file names no subsystems; reactions are grouped by the subsystem or pathway that their identifiers have in BiGG, VMH, KEGG or MetaCyc, so a group may be only a fragment of its pathway.

- ATP + CoA + Hexadecanoate (n-C16:0) -> AMP + Palmitoyl-CoA (n-C16:0CoA) + Diphosphate in the cytosol. Fatty acid  CoA ligase  hexadecanoate (EC 6.2.1.3), encoded by EDN88010_1 or EDN88053_1.
- ATP + CoA + Hexadecenoate (n-C16:1) -> AMP + Hexadecenoyl-CoA (n-C16:1CoA) + Diphosphate in the cytosol. Fatty acid  CoA ligase  hexadecenoate, encoded by EDN88010_1 or EDN88053_1.
- ATP + CoA + Octadecanoate (n-C18:0) -> AMP + Diphosphate + Stearoyl-CoA (n-C18:0CoA) in the cytosol. Fatty acid  CoA ligase  octadecanoate (EC 6.2.1.3), encoded by EDN88053_1.
- ATP + CoA + Octadecenoate (n-C18:1) -> AMP + Octadecenoyl-CoA (n-C18:1CoA) + Diphosphate in the cytosol. Fatty acid  CoA ligase  octadecenoate, encoded by EDN88010_1 or EDN88053_1.